Pentose and glucuronate interconversions in Streptococcus pyogenes serotype M18 (strain MGAS8232)
Subsystem of Path2Models BMID000000141463, a genome-scale metabolic model of Streptococcus pyogenes serotype M18 (strain MGAS8232). It holds 6 reactions and 16 genes.
The model assigns no subsystems; reactions are grouped by the KEGG pathway of their KEGG reaction, so a group may be only a fragment of its pathway. Arrows are two-way because the pipeline did not curate directions.

- D-xylulose 5-phosphate(2-) ⇌ D-ribulose 5-phosphate(2-) in the intracellular. D-Ribulose-5-phosphate 3-epimerase (EC 5.1.3.1), encoded by spyM18_0248 or MetaCyc_GHJG_244_MONOMER.
- H(+) + 3-dehydro-L-gulonate 6-phosphate ⇌ L-xylulose 5-phosphate(2-) + CO(2) in the intracellular. 3-dehydro-L-gulonate-6-phosphate carboxy-lyase (EC 4.1.1.85), encoded by spyM18_0176 or MetaCyc_GHJG_190_MONOMER.
- L-xylulose 5-phosphate(2-) ⇌ L-ribulose 5-phosphate(2-) in the intracellular. L-ribulose-5-phosphate 3-epimerase (EC 5.-.-.-, 5.1.3.1, 5.1.3.22), encoded by spyM18_0177 or MetaCyc_GHJG_191_MONOMER.
- D-xylulose 5-phosphate(2-) ⇌ L-ribulose 5-phosphate(2-) in the intracellular. L-ribulose-5-phosphate 4-epimerase (EC 5.1.3.4), encoded by spyM18_0178 or MetaCyc_GHJG_192_MONOMER.
- H(+) + diphosphate(3-) + UDP-D-glucose(2-) ⇌ H(+) + UTP (3-) + alpha-D-glucose 1-phosphate(2-) in the intracellular. UTP:alpha-D-glucose-1-phosphate uridylyltransferase (EC 2.7.7.9), encoded by spyM18_0210 or spyM18_2240 or MetaCyc_GHJG_213_MONOMER or MetaCyc_GHJG_1909_MONOMER.
- H2O + UDP-D-glucose(2-) + 2 NAD(+) ⇌ 3 H(+) + 2 NADH(2-) + UDP-alpha-D-glucuronate(3-) in the intracellular. UDP-glucose:NAD+ 6-oxidoreductase (EC 1.1.1.22), encoded by spyM18_0608 or spyM18_2237 or MetaCyc_GHJG_518_MONOMER or MetaCyc_GHJG_1908_MONOMER.